A KEGG organism pathway
Organism: Aphelocoma coerulescens (scrub jay) (Eukaryotes > Animals > Birds > Passeriformes)
Derived from the reference map by orthology, which does not show that the pathway is active here.
Only part of this genome's gene assignments is listed here. (part 3 of 12)

Reaction sequence 19:
6. (2E,6Z,9Z,12Z,15Z,18Z)-Tetracosahexaenoyl-CoA => (3R,6Z,9Z,12Z,15Z,18Z)-3-Hydroxytetracosapentaenoyl-CoA. (3R,6Z,9Z,12Z,15Z,18Z)-3-Hydroxytetracosapentaenoyl-CoA <=> (2E,6Z,9Z,12Z,15Z,18Z)-Tetracosahexaenoyl-CoA + H2O (R07951, EC 4.2.1.119). Catalysed by (3R)-3-hydroxyacyl-CoA dehydrogenase / 3a,7a,12a-trihydroxy-5b-cholest-24-enoyl-CoA hydratase / enoyl-CoA hydratase 2: HSD17B4.
7. (3R,6Z,9Z,12Z,15Z,18Z)-3-Hydroxytetracosapentaenoyl-CoA => (6Z,9Z,12Z,15Z,18Z)-3-Oxotetracosapentaenoyl-CoA. (3R,6Z,9Z,12Z,15Z,18Z)-3-Hydroxytetracosapentaenoyl-CoA + NAD+ <=> (6Z,9Z,12Z,15Z,18Z)-3-Oxotetracosapentaenoyl-CoA + NADH + H+ (R07952, EC 1.1.1.-). Catalysed by (3R)-3-hydroxyacyl-CoA dehydrogenase / 3a,7a,12a-trihydroxy-5b-cholest-24-enoyl-CoA hydratase / enoyl-CoA hydratase 2: HSD17B4.
8. (6Z,9Z,12Z,15Z,18Z)-3-Oxotetracosapentaenoyl-CoA => (4Z,7Z,10Z,13Z,16Z)-Docosapentaenoyl-CoA. (4Z,7Z,10Z,13Z,16Z)-Docosapentaenoyl-CoA + Acetyl-CoA <=> CoA + (6Z,9Z,12Z,15Z,18Z)-3-Oxotetracosapentaenoyl-CoA (R07953, EC 2.3.1.16, 2.3.1.176). Catalysed by acetyl-CoA acyltransferase 1: ACAA1; sterol carrier protein 2: SCP2.

Reaction sequence 20:
1. Glycine <=> 5-Aminolevulinate. Succinyl-CoA + Glycine <=> 5-Aminolevulinate + CoA + CO2 (R00830, EC 2.3.1.37). Catalysed by 5-aminolevulinate synthase: 138100402, ALAS1 (138117433).
2. 5-Aminolevulinate <=> Porphobilinogen. 2 5-Aminolevulinate <=> Porphobilinogen + 2 H2O (R00036, EC 4.2.1.24). Catalysed by porphobilinogen synthase: ALAD (138119843).
3. Porphobilinogen <=> Hydroxymethylbilane. 4 Porphobilinogen + H2O <=> Hydroxymethylbilane + 4 Ammonia (R00084, EC 2.5.1.61). Catalysed by hydroxymethylbilane synthase: HMBS (138098396).
4. Hydroxymethylbilane <=> Uroporphyrinogen III. Hydroxymethylbilane <=> Uroporphyrinogen III + H2O (R03165, EC 4.2.1.75). Catalysed by uroporphyrinogen-III synthase: UROS (138112720).
5. Uroporphyrinogen III <=> Coproporphyrinogen III. Uroporphyrinogen III <=> Coproporphyrinogen III + 4 CO2 (R03197, EC 4.1.1.37). Catalysed by uroporphyrinogen decarboxylase: UROD (138114123).
6. Coproporphyrinogen III <=> Protoporphyrinogen IX. Coproporphyrinogen III + Oxygen <=> Protoporphyrinogen IX + 2 CO2 + 2 H2O (R03220, EC 1.3.3.3). Catalysed by coproporphyrinogen III oxidase: CPOX (138112399).
7. Protoporphyrinogen IX <=> Protoporphyrin. Protoporphyrinogen IX + 3 Oxygen <=> Protoporphyrin + 3 Hydrogen peroxide (R03222, EC 1.3.3.4). Catalysed by protoporphyrinogen/coproporphyrinogen III oxidase: PPOX (138098526).
8. Protoporphyrin <=> Heme. Protoporphyrin + Fe2+ <=> Heme + 2 H+ (R00310, EC 4.98.1.1). Catalysed by protoporphyrin/coproporphyrin ferrochelatase: FECH (138103600).

Reaction sequence 21:
1. (25S)-3alpha,7alpha,12alpha-Trihydroxy-5beta-cholestan-26-oyl-CoA <=> (24E)-3alpha,7alpha,12alpha-Trihydroxy-5beta-cholest-24-enoyl-CoA. (25S)-3alpha,7alpha,12alpha-Trihydroxy-5beta-cholestan-26-oyl-CoA + Acceptor <=> (24E)-3alpha,7alpha,12alpha-Trihydroxy-5beta-cholest-24-enoyl-CoA + Reduced acceptor (R08735, EC 1.17.99.3). Catalysed by 3alpha,7alpha,12alpha-trihydroxy-5beta-cholestanoyl-CoA 24-hydroxylase: ACOX2 (138117817).
2. (24E)-3alpha,7alpha,12alpha-Trihydroxy-5beta-cholest-24-enoyl-CoA <=> (24R,25R)-3alpha,7alpha,12alpha,24-Tetrahydroxy-5beta-cholestanoyl-CoA. (24R,25R)-3alpha,7alpha,12alpha,24-Tetrahydroxy-5beta-cholestanoyl-CoA <=> (24E)-3alpha,7alpha,12alpha-Trihydroxy-5beta-cholest-24-enoyl-CoA + H2O (R04813, EC 4.2.1.107). Catalysed by (3R)-3-hydroxyacyl-CoA dehydrogenase / 3a,7a,12a-trihydroxy-5b-cholest-24-enoyl-CoA hydratase / enoyl-CoA hydratase 2: HSD17B4.
3. (24R,25R)-3alpha,7alpha,12alpha,24-Tetrahydroxy-5beta-cholestanoyl-CoA <=> 3alpha,7alpha,12alpha-Trihydroxy-5beta-24-oxocholestanoyl-CoA. (24R,25R)-3alpha,7alpha,12alpha,24-Tetrahydroxy-5beta-cholestanoyl-CoA + NAD+ <=> 3alpha,7alpha,12alpha-Trihydroxy-5beta-24-oxocholestanoyl-CoA + NADH + H+ (R04812, EC 1.1.1.-). Catalysed by (3R)-3-hydroxyacyl-CoA dehydrogenase / 3a,7a,12a-trihydroxy-5b-cholest-24-enoyl-CoA hydratase / enoyl-CoA hydratase 2: HSD17B4.
4. 3alpha,7alpha,12alpha-Trihydroxy-5beta-24-oxocholestanoyl-CoA <=> Choloyl-CoA. Propanoyl-CoA + Choloyl-CoA <=> CoA + 3alpha,7alpha,12alpha-Trihydroxy-5beta-24-oxocholestanoyl-CoA (R03719, EC 2.3.1.176). Catalysed by sterol carrier protein 2: SCP2.
5. New starting compound: (25S)-3alpha,7alpha-Dihydroxy-5beta-cholestanoyl-CoA <=> (24E)-3alpha,7alpha-Dihydroxy-5beta-cholest-24-enoyl-CoA. (25S)-3alpha,7alpha-Dihydroxy-5beta-cholestanoyl-CoA + Acceptor <=> (24E)-3alpha,7alpha-Dihydroxy-5beta-cholest-24-enoyl-CoA + Reduced acceptor (R08740, EC 1.17.99.3). Catalysed by 3alpha,7alpha,12alpha-trihydroxy-5beta-cholestanoyl-CoA 24-hydroxylase: ACOX2.
6. (24E)-3alpha,7alpha-Dihydroxy-5beta-cholest-24-enoyl-CoA <=> (24R,25R)-3alpha,7alpha,24-Trihydroxy-5beta-cholestanoyl-CoA. (24E)-3alpha,7alpha-Dihydroxy-5beta-cholest-24-enoyl-CoA + H2O <=> (24R,25R)-3alpha,7alpha,24-Trihydroxy-5beta-cholestanoyl-CoA (R04809, EC 4.2.1.107). Catalysed by (3R)-3-hydroxyacyl-CoA dehydrogenase / 3a,7a,12a-trihydroxy-5b-cholest-24-enoyl-CoA hydratase / enoyl-CoA hydratase 2: HSD17B4.
7. (24R,25R)-3alpha,7alpha,24-Trihydroxy-5beta-cholestanoyl-CoA <=> 3alpha,7alpha-Dihydroxy-5beta-24-oxocholestanoyl-CoA. (24R,25R)-3alpha,7alpha,24-Trihydroxy-5beta-cholestanoyl-CoA + NAD+ <=> 3alpha,7alpha-Dihydroxy-5beta-24-oxocholestanoyl-CoA + NADH + H+ (R04810, EC 1.1.1.-). Catalysed by (3R)-3-hydroxyacyl-CoA dehydrogenase / 3a,7a,12a-trihydroxy-5b-cholest-24-enoyl-CoA hydratase / enoyl-CoA hydratase 2: HSD17B4.
8. 3alpha,7alpha-Dihydroxy-5beta-24-oxocholestanoyl-CoA <=> Chenodeoxycholoyl-CoA. Propanoyl-CoA + Chenodeoxycholoyl-CoA <=> CoA + 3alpha,7alpha-Dihydroxy-5beta-24-oxocholestanoyl-CoA (R04811, EC 2.3.1.176). Catalysed by sterol carrier protein 2: SCP2.

Reaction sequence 22 (genes listed for only part of it):
1. 4-Hydroxybenzoate + all-trans-Polyprenyl diphosphate <=> 4-Hydroxy-3-polyprenylbenzoate. all-trans-Polyprenyl diphosphate + 4-Hydroxybenzoate <=> 4-Hydroxy-3-polyprenylbenzoate + Diphosphate (R05000, EC 2.5.1.39). Catalysed by 4-hydroxybenzoate polyprenyltransferase: COQ2 (138109428).
2. 4-Hydroxy-3-polyprenylbenzoate <=> 3,4-Dihydroxy-5-polyprenylbenzoate. 4-Hydroxy-3-polyprenylbenzoate + 2 Reduced [2Fe-2S] ferredoxin + Oxygen + 2 H+ <=> 3,4-Dihydroxy-5-polyprenylbenzoate + 2 Oxidized [2Fe-2S] ferredoxin + H2O (R08770, EC 1.14.15.45). Catalysed by 4-hydroxy-3-polyprenylbenzoate 5-hydroxylase / 2-methoxy-6-polyprenylphenol 4-hydroxylase: COQ6 (138111679).
3. 3,4-Dihydroxy-5-polyprenylbenzoate <=> 3-Methoxy-4-hydroxy-5-polyprenylbenzoate. 3,4-Dihydroxy-5-polyprenylbenzoate + S-Adenosyl-L-methionine <=> 3-Methoxy-4-hydroxy-5-polyprenylbenzoate + S-Adenosyl-L-homocysteine (R08771, EC 2.1.1.114). Catalysed by polyprenyldihydroxybenzoate methyltransferase / 3-demethylubiquinol 3-O-methyltransferase: COQ3 (138108435).
4. 3-Methoxy-4-hydroxy-5-polyprenylbenzoate <=> 2-Polyprenyl-6-methoxyphenol. 3-Methoxy-4-hydroxy-5-polyprenylbenzoate <=> 2-Polyprenyl-6-methoxyphenol + CO2 (R08772, EC 4.1.1.130). Catalysed by 4-hydroxy-3-methoxy-5-polyprenylbenzoate decarboxylase: COQ4 (138119568).
5. 2-Polyprenyl-6-methoxyphenol <=> 2-Methoxy-6-all-trans-polyprenyl-1,4-benzoquinol. 2-Polyprenyl-6-methoxyphenol + 2 Reduced [2Fe-2S] ferredoxin + Oxygen + 2 H+ <=> 2-Methoxy-6-all-trans-polyprenyl-1,4-benzoquinol + 2 Oxidized [2Fe-2S] ferredoxin + H2O (R13426, EC 1.14.15.46). Catalysed by 4-hydroxy-3-polyprenylbenzoate 5-hydroxylase / 2-methoxy-6-polyprenylphenol 4-hydroxylase: COQ6.
6. 2-Methoxy-6-all-trans-polyprenyl-1,4-benzoquinol <=> 5-Methoxy-2-methyl-3-(all-trans-polyprenyl)benzene-1,4-diol. S-Adenosyl-L-methionine + 2-Methoxy-6-all-trans-polyprenyl-1,4-benzoquinol <=> S-Adenosyl-L-homocysteine + 5-Methoxy-2-methyl-3-(all-trans-polyprenyl)benzene-1,4-diol (R09737, EC 2.1.1.201). Catalysed by 2-methoxy-6-polyprenyl-1,4-benzoquinol methylase: COQ5 (138119467).
7. 5-Methoxy-2-methyl-3-(all-trans-polyprenyl)benzene-1,4-diol => 2-Polyprenyl-3-methyl-6-methoxy-1,4-benzoquinone. Reaction R13456.
8. 2-Polyprenyl-3-methyl-6-methoxy-1,4-benzoquinone <=> 2-Polyprenyl-3-methyl-5-hydroxy-6-methoxy-1,4-benzoquinone. 2-Polyprenyl-3-methyl-6-methoxy-1,4-benzoquinone + NADH + Oxygen <=> 2-Polyprenyl-3-methyl-5-hydroxy-6-methoxy-1,4-benzoquinone + NAD+ + H2O (R13408, EC 1.14.13.253). Catalysed by 3-demethoxyubiquinone 3-hydroxylase (NADH): COQ7 (138118596).
9. 2-Polyprenyl-3-methyl-5-hydroxy-6-methoxy-1,4-benzoquinone <=> Ubiquinone. 2-Polyprenyl-3-methyl-5-hydroxy-6-methoxy-1,4-benzoquinone + S-Adenosyl-L-methionine <=> Ubiquinone + S-Adenosyl-L-homocysteine (R08781, EC 2.1.1.64). Catalysed by polyprenyldihydroxybenzoate methyltransferase / 3-demethylubiquinol 3-O-methyltransferase: COQ3.

Reaction sequence 23:
1. L-Tryptophan <=> L-Formylkynurenine. L-Tryptophan + Oxygen <=> L-Formylkynurenine (R00678, EC 1.13.11.11, 1.13.11.52). Catalysed by tryptophan 2,3-dioxygenase: TDO2 (138109702); indoleamine 2,3-dioxygenase: 138121828.
2. L-Formylkynurenine <=> L-Kynurenine. L-Formylkynurenine + H2O <=> Formate + L-Kynurenine (R01959, EC 3.5.1.9). Catalysed by arylformamidase: AFMID (138120121).
3. L-Kynurenine <=> 3-Hydroxy-L-kynurenine. L-Kynurenine + Oxygen + NADPH + H+ <=> 3-Hydroxy-L-kynurenine + NADP+ + H2O (R01960, EC 1.14.13.9). Catalysed by kynurenine 3-monooxygenase: KMO (138113518).
4. 3-Hydroxy-L-kynurenine <=> 3-Hydroxyanthranilate. 3-Hydroxy-L-kynurenine + H2O <=> 3-Hydroxyanthranilate + L-Alanine (R02668, EC 3.7.1.3). Catalysed by kynureninase: KYNU (138113219).
5. 3-Hydroxyanthranilate <=> 2-Amino-3-carboxymuconate semialdehyde. 3-Hydroxyanthranilate + Oxygen <=> 2-Amino-3-carboxymuconate semialdehyde (R02665, EC 1.13.11.6). Catalysed by 3-hydroxyanthranilate 3,4-dioxygenase: HAAO (138107878).
6. 2-Amino-3-carboxymuconate semialdehyde <=> 2-Aminomuconate semialdehyde. 2-Amino-3-carboxymuconate semialdehyde <=> 2-Aminomuconate semialdehyde + CO2 (R04323, EC 4.1.1.45). Catalysed by aminocarboxymuconate-semialdehyde decarboxylase: ACMSD (138113195).
7. 2-Aminomuconate semialdehyde <=> 2-Aminomuconate. 2-Aminomuconate semialdehyde + NAD+ + H2O <=> 2-Aminomuconate + H+ + NADH (R03889, EC 1.2.1.32). Catalysed by aminomuconate-semialdehyde dehydrogenase: ALDH8A1 (138108289).

Reaction sequence 24:
1. Acetyl-CoA <=> Acetoacetyl-CoA. Reaction R00238 (ACAT2, ACAT1, ACAA2, HADHB, ACAA1), as in step 28 of reaction sequence 2.
2. Acetoacetyl-CoA + Acetyl-CoA <=> (S)-3-Hydroxy-3-methylglutaryl-CoA. (S)-3-Hydroxy-3-methylglutaryl-CoA + CoA <=> Acetyl-CoA + H2O + Acetoacetyl-CoA (R01978, EC 2.3.3.10). Catalysed by hydroxymethylglutaryl-CoA synthase: 138102735, HMGCS1 (138103604), HMGCS2 (138113923).
3. (S)-3-Hydroxy-3-methylglutaryl-CoA <=> (R)-Mevalonate. (R)-Mevalonate + CoA + 2 NADP+ <=> (S)-3-Hydroxy-3-methylglutaryl-CoA + 2 NADPH + 2 H+ (R02082, EC 1.1.1.34). Catalysed by hydroxymethylglutaryl-CoA reductase (NADPH): HMGCR (138102990).
4. (R)-Mevalonate <=> (R)-5-Phosphomevalonate. ATP + (R)-Mevalonate <=> ADP + (R)-5-Phosphomevalonate (R02245, EC 2.7.1.36). Catalysed by mevalonate kinase: MVK (138119058).
5. (R)-5-Phosphomevalonate <=> (R)-5-Diphosphomevalonate. ATP + (R)-5-Phosphomevalonate <=> ADP + (R)-5-Diphosphomevalonate (R03245, EC 2.7.4.2). Catalysed by phosphomevalonate kinase: PMVK (138098585).
6. (R)-5-Diphosphomevalonate <=> Isopentenyl diphosphate. ATP + (R)-5-Diphosphomevalonate <=> ADP + Orthophosphate + Isopentenyl diphosphate + CO2 (R01121, EC 4.1.1.33). Catalysed by diphosphomevalonate decarboxylase: MVD (138116854).
7. Isopentenyl diphosphate <=> Dimethylallyl diphosphate (R01123, EC 5.3.3.2). Catalysed by isopentenyl-diphosphate Delta-isomerase: IDI1 (138106229).

Reaction sequence 25 (genes listed for only part of it):
1. L-Tryptophan <=> L-Formylkynurenine. Reaction R00678 (TDO2, 138121828), as in step 1 of reaction sequence 23.
2. L-Formylkynurenine <=> L-Kynurenine. Reaction R01959 (AFMID), as in step 2 of reaction sequence 23.
3. L-Kynurenine <=> 3-Hydroxy-L-kynurenine. Reaction R01960 (KMO), as in step 3 of reaction sequence 23.
4. 3-Hydroxy-L-kynurenine <=> 3-Hydroxyanthranilate. Reaction R02668 (KYNU), as in step 4 of reaction sequence 23.
5. 3-Hydroxyanthranilate <=> 2-Amino-3-carboxymuconate semialdehyde. Reaction R02665 (HAAO), as in step 5 of reaction sequence 23.
6. 2-Amino-3-carboxymuconate semialdehyde <=> Quinolinate. Quinolinate + H2O <=> 2-Amino-3-carboxymuconate semialdehyde (R04293). Non-enzymatic.
7. Quinolinate <=> Nicotinate D-ribonucleotide. Reaction R03348.
8. Nicotinate D-ribonucleotide <=> Deamino-NAD+. ATP + Nicotinate D-ribonucleotide <=> Diphosphate + Deamino-NAD+ (R03005, EC 2.7.7.1, 2.7.7.18). Catalysed by nicotinamide mononucleotide adenylyltransferase: NMNAT2 (138113874), NMNAT3 (138114708), NMNAT1 (138121518).
9. Deamino-NAD+ <=> NAD+. ATP + Deamino-NAD+ + L-Glutamine + H2O <=> AMP + Diphosphate + NAD+ + L-Glutamate (R00257, EC 6.3.5.1). Catalysed by NAD+ synthase (glutamine-hydrolysing): NADSYN1 (138111157).

Reaction sequence 26:
1. Cholesterol <=> 20alpha-Hydroxycholesterol. Cholesterol + Oxygen + 2 H+ + 2 Reduced adrenal ferredoxin <=> 20alpha-Hydroxycholesterol + H2O + 2 Oxidized adrenal ferredoxin (R01454, EC 1.14.15.6). Catalysed by cholesterol monooxygenase (side-chain-cleaving): CYP11A1 (138116637).
2. 20alpha-Hydroxycholesterol <=> 20alpha,22beta-Dihydroxycholesterol. 20alpha-Hydroxycholesterol + Oxygen + 2 Reduced adrenal ferredoxin + 2 H+ <=> 20alpha,22beta-Dihydroxycholesterol + H2O + 2 Oxidized adrenal ferredoxin (R04854, EC 1.14.15.6). Catalysed by cholesterol monooxygenase (side-chain-cleaving): CYP11A1.
3. From the substrate of step 1: Cholesterol <=> 22(R)-Hydroxycholesterol. Cholesterol + Oxygen + 2 Reduced adrenal ferredoxin + 2 H+ <=> 22(R)-Hydroxycholesterol + H2O + 2 Oxidized adrenal ferredoxin (R02723, EC 1.14.15.6). Catalysed by cholesterol monooxygenase (side-chain-cleaving): CYP11A1.
4. 22(R)-Hydroxycholesterol <=> 20alpha,22beta-Dihydroxycholesterol. 22(R)-Hydroxycholesterol + Oxygen + 2 Reduced adrenal ferredoxin + 2 H+ <=> 20alpha,22beta-Dihydroxycholesterol + H2O + 2 Oxidized adrenal ferredoxin (R04855, EC 1.14.15.6). Catalysed by cholesterol monooxygenase (side-chain-cleaving): CYP11A1.
5. 20alpha,22beta-Dihydroxycholesterol <=> Pregnenolone. 20alpha,22beta-Dihydroxycholesterol + Oxygen + 2 Reduced adrenal ferredoxin + 2 H+ <=> 4-Methylpentanal + Pregnenolone + 2 H2O + 2 Oxidized adrenal ferredoxin (R03933, EC 1.14.15.6). Catalysed by cholesterol monooxygenase (side-chain-cleaving): CYP11A1.
6. Pregnenolone <=> Progesterone. Pregnenolone + NAD+ <=> Progesterone + NADH + H+ (R02216, EC 1.1.1.145, 5.3.3.1). Catalysed by 3beta-hydroxy-Delta5-steroid dehydrogenase / steroid Delta-isomerase: 138112257.

Reaction sequence 27:
1. Pregnenolone <=> 17alpha-Hydroxypregnenolone. Pregnenolone + [Reduced NADPH---hemoprotein reductase] + Oxygen <=> 17alpha-Hydroxypregnenolone + [Oxidized NADPH---hemoprotein reductase] + H2O (R03783, EC 1.14.14.19). Catalysed by steroid 17alpha-monooxygenase / 17alpha-hydroxyprogesterone deacetylase: CYP17A1 (138112855).
2. 17alpha-Hydroxypregnenolone <=> Dehydroepiandrosterone. 17alpha-Hydroxypregnenolone + [Reduced NADPH---hemoprotein reductase] + Oxygen <=> Dehydroepiandrosterone + Acetate + [Oxidized NADPH---hemoprotein reductase] + H2O (R08517, EC 1.14.14.32). Catalysed by steroid 17alpha-monooxygenase / 17alpha-hydroxyprogesterone deacetylase: CYP17A1.
3. Dehydroepiandrosterone <=> Androstenedione. Dehydroepiandrosterone + NAD+ <=> Androstenedione + NADH + H+ (R01837, EC 1.1.1.145, 5.3.3.1). Catalysed by 3beta-hydroxy-Delta5-steroid dehydrogenase / steroid Delta-isomerase: 138112257.
4. Androstenedione <=> 19-Hydroxyandrost-4-ene-3,17-dione. Androstenedione + [Reduced NADPH---hemoprotein reductase] + Oxygen <=> 19-Hydroxyandrost-4-ene-3,17-dione + [Oxidized NADPH---hemoprotein reductase] + H2O (R01840, EC 1.14.14.14). Catalysed by aromatase: CYP19A1 (138116527).
5. 19-Hydroxyandrost-4-ene-3,17-dione <=> 19-Oxoandrost-4-ene-3,17-dione. 19-Hydroxyandrost-4-ene-3,17-dione + [Reduced NADPH---hemoprotein reductase] + Oxygen <=> 19-Oxoandrost-4-ene-3,17-dione + [Oxidized NADPH---hemoprotein reductase] + 2 H2O (R04759, EC 1.14.14.14). Catalysed by aromatase: CYP19A1.
6. 19-Oxoandrost-4-ene-3,17-dione <=> Estrone. 19-Oxoandrost-4-ene-3,17-dione + Oxygen + [Reduced NADPH---hemoprotein reductase] <=> Estrone + Formate + [Oxidized NADPH---hemoprotein reductase] + H2O (R02351, EC 1.14.14.14). Catalysed by aromatase: CYP19A1.

Reaction sequence 28 (genes listed for only part of it):
1. D-Glucose 1-phosphate <=> UDP-glucose. UTP + D-Glucose 1-phosphate <=> Diphosphate + UDP-glucose (R00289, EC 2.7.7.9). Catalysed by UTP--glucose-1-phosphate uridylyltransferase: UGP2 (138107639).
2. UDP-glucose <=> UDP-glucuronate. Reaction R00286 (UGDH), as in step 1 of reaction sequence 17.
3. UDP-glucuronate <=> beta-D-Glucuronoside. Reaction R01383 (138113452, 138113456), as in step 2 of reaction sequence 17.
4. beta-D-Glucuronoside <=> D-Glucuronate. Reaction R01478 (GUSB, KL), as in step 3 of reaction sequence 17.
5. D-Glucuronate <=> L-Gulonate. Reaction R01481 (AKR1A1), as in step 4 of reaction sequence 17.
6. L-Gulonate <=> L-Gulono-1,4-lactone. Reaction R02933.
7. L-Gulono-1,4-lactone => Ascorbate. L-Gulono-1,4-lactone + Oxygen <=> L-xylo-Hexulonolactone + Hydrogen peroxide (R03184, EC 1.1.3.8). Catalysed by L-gulonolactone oxidase: 138108782. Then: Ascorbate <=> L-xylo-Hexulonolactone (R00647). Non-enzymatic. Alternatively: L-Gulono-1,4-lactone + Oxygen <=> Ascorbate + Hydrogen peroxide (R10053, EC 1.1.3.8). Catalysed by L-gulonolactone oxidase: 138108782.

Reaction sequence 29:
1. Uracil <=> 5,6-Dihydrouracil. 5,6-Dihydrouracil + NADP+ <=> Uracil + NADPH + H+ (R00978, EC 1.3.1.2). Catalysed by dihydropyrimidine dehydrogenase (NADP+): DPYD (138113828).
2. 5,6-Dihydrouracil <=> 3-Ureidopropionate. 5,6-Dihydrouracil + H2O <=> 3-Ureidopropionate (R02269, EC 3.5.2.2). Catalysed by dihydropyrimidinase: DPYS (138105394).
3. 3-Ureidopropionate <=> beta-Alanine. 3-Ureidopropionate + H2O <=> beta-Alanine + CO2 + Ammonia (R00905, EC 3.5.1.6). Catalysed by beta-ureidopropionase: UPB1 (138119334).
4. New starting compound: Thymine <=> (R)-5,6-Dihydrothymine. (R)-5,6-Dihydrothymine + NADP+ <=> Thymine + NADPH + H+ (R01415, EC 1.3.1.2). Catalysed by dihydropyrimidine dehydrogenase (NADP+): DPYD.
5. (R)-5,6-Dihydrothymine <=> (R)-3-Ureidoisobutyrate. (R)-5,6-Dihydrothymine + H2O <=> (R)-3-Ureidoisobutyrate (R03055, EC 3.5.2.2). Catalysed by dihydropyrimidinase: DPYS.
6. (R)-3-Ureidoisobutyrate <=> (R)-3-Amino-2-methylpropanoate. (R)-3-Ureidoisobutyrate + H2O <=> (R)-3-Amino-2-methylpropanoate + CO2 + Ammonia (R04666, EC 3.5.1.6). Catalysed by beta-ureidopropionase: UPB1.

Reaction sequence 30:
1. GTP <=> Formamidopyrimidine nucleoside triphosphate. GTP + H2O <=> Formamidopyrimidine nucleoside triphosphate (R00428, EC 3.5.4.16). Catalysed by GTP cyclohydrolase IA: GCH1 (138111988).
2. Formamidopyrimidine nucleoside triphosphate <=> 2,5-Diaminopyrimidine nucleoside triphosphate. Formamidopyrimidine nucleoside triphosphate + H2O <=> 2,5-Diaminopyrimidine nucleoside triphosphate + Formate (R05046, EC 3.5.4.16). Catalysed by GTP cyclohydrolase IA: GCH1.
3. 2,5-Diaminopyrimidine nucleoside triphosphate <=> 2,5-Diamino-6-(5'-triphosphoryl-3',4'-trihydroxy-2'-oxopentyl)-amino-4-oxopyrimidine (R05048, EC 3.5.4.16). Catalysed by GTP cyclohydrolase IA: GCH1.
4. 2,5-Diamino-6-(5'-triphosphoryl-3',4'-trihydroxy-2'-oxopentyl)-amino-4-oxopyrimidine <=> 7,8-Dihydroneopterin 3'-triphosphate. 7,8-Dihydroneopterin 3'-triphosphate + H2O <=> 2,5-Diamino-6-(5'-triphosphoryl-3',4'-trihydroxy-2'-oxopentyl)-amino-4-oxopyrimidine (R04639, EC 3.5.4.16). Catalysed by GTP cyclohydrolase IA: GCH1.
5. 7,8-Dihydroneopterin 3'-triphosphate <=> 6-Pyruvoyltetrahydropterin. 7,8-Dihydroneopterin 3'-triphosphate <=> 6-Pyruvoyltetrahydropterin + Triphosphate (R04286, EC 4.2.3.12). Catalysed by 6-pyruvoyltetrahydropterin/6-carboxytetrahydropterin synthase: PTS (138098367).
6. 6-Pyruvoyltetrahydropterin <=> Tetrahydrobiopterin. Tetrahydrobiopterin + 2 NADP+ <=> 6-Pyruvoyltetrahydropterin + 2 NADPH + 2 H+ (R08208, EC 1.1.1.153). Catalysed by sepiapterin reductase: SPR (138110127).

Reaction sequence 31:
1. Pregnenolone <=> 17alpha-Hydroxypregnenolone. Reaction R03783 (CYP17A1), as in step 1 of reaction sequence 27.
2. 17alpha-Hydroxypregnenolone <=> Dehydroepiandrosterone. Reaction R08517 (CYP17A1), as in step 2 of reaction sequence 27.
3. Dehydroepiandrosterone <=> Androstenedione. Reaction R01837 (138112257), as in step 3 of reaction sequence 27.
4. Androstenedione <=> Testosterone. Testosterone + NAD+ <=> Androstenedione + NADH + H+ (R01836, EC 1.1.1.239). Catalysed by 17beta-estradiol 17-dehydrogenase / 3alpha(17beta)-hydroxysteroid dehydrogenase (NAD+): HSD17B2 (138117042). Alternatively: Testosterone + NADP+ <=> Androstenedione + NADPH + H+ (R01838, EC 1.1.1.64). Catalysed by testosterone 17beta-dehydrogenase (NADP+): HSD17B3 (138103095).
5. Testosterone <=> Dihydrotestosterone. Dihydrotestosterone + NADP+ <=> Testosterone + NADPH + H+ (R02497, EC 1.3.1.22). Catalysed by 3-oxo-5-alpha-steroid 4-dehydrogenase 1: SRD5A1 (138104846); 3-oxo-5-alpha-steroid 4-dehydrogenase 2: SRD5A2 (138107985); 3-oxo-5-alpha-steroid 4-dehydrogenase 3 / polyprenol reductase: SRD5A3 (138109840).

Reaction sequence 32:
1. Progesterone <=> 17alpha-Hydroxyprogesterone. Progesterone + [Reduced NADPH---hemoprotein reductase] + Oxygen <=> 17alpha-Hydroxyprogesterone + [Oxidized NADPH---hemoprotein reductase] + H2O (R02211, EC 1.14.14.19). Catalysed by steroid 17alpha-monooxygenase / 17alpha-hydroxyprogesterone deacetylase: CYP17A1.
2. 17alpha-Hydroxyprogesterone <=> 11-Deoxycortisol. 17alpha-Hydroxyprogesterone + [Reduced NADPH---hemoprotein reductase] + Oxygen <=> 11-Deoxycortisol + [Oxidized NADPH---hemoprotein reductase] + H2O (R03326, EC 1.14.14.16). Catalysed by steroid 21-monooxygenase: 138121603.
3. 11-Deoxycortisol <=> Cortisol. 11-Deoxycortisol + 2 Reduced ferredoxin + Oxygen + 2 H+ <=> Cortisol + 2 Oxidized ferredoxin + H2O (R02843, EC 1.14.15.4). Catalysed by steroid 11beta-monooxygenase: 138101691.
4. Cortisol <=> Cortisone. Cortisol + NAD+ <=> Cortisone + NADH + H+ (R02834, EC 1.1.1.-). Catalysed by corticosteroid 11-beta-dehydrogenase isozyme 2: HSD11B2 (138117021). Alternatively: Cortisol + NADP+ <=> Cortisone + NADPH + H+ (R02836, EC 1.1.1.146). Catalysed by corticosteroid 11-beta-dehydrogenase isozyme 1: 138098791, 138098841, HSD11B1L (138099838).

Reaction sequence 33:
1. IMP <=> Xanthosine 5'-phosphate. IMP + NAD+ + H2O <=> Xanthosine 5'-phosphate + NADH + H+ (R01130, EC 1.1.1.205). Catalysed by IMP dehydrogenase: IMPDH1 (138104501), IMPDH2 (138117856).
2. Xanthosine 5'-phosphate <=> GMP. ATP + Xanthosine 5'-phosphate + Ammonia <=> AMP + Diphosphate + GMP (R01230, EC 6.3.5.2). Catalysed by GMP synthase (glutamine-hydrolysing): GMPS (138114988). Alternatively: ATP + Xanthosine 5'-phosphate + L-Glutamine + H2O <=> AMP + Diphosphate + GMP + L-Glutamate (R01231, EC 6.3.5.2). Catalysed by GMP synthase (glutamine-hydrolysing): GMPS.
3. GMP <=> GDP. ATP + GMP <=> ADP + GDP (R00332, EC 2.7.4.8). Catalysed by guanylate kinase: GUK1 (138106145).
4. GDP <=> GTP. ATP + GDP <=> ADP + GTP (R00330, EC 2.7.4.6). Catalysed by nucleoside-diphosphate kinase: NME7, 138120506.

Reaction sequence 34:
1. UMP <=> UDP. ATP + UMP <=> ADP + UDP (R00158, EC 2.7.4.14). Catalysed by UMP-CMP kinase: CMPK1 (138114185); UMP-CMP kinase 2, mitochondrial: CMPK2 (138107068).
2. UDP <=> UTP. ATP + UDP <=> ADP + UTP (R00156, EC 2.7.4.6). Catalysed by nucleoside-diphosphate kinase: NME7, 138120506.
3. UTP <=> CTP. ATP + UTP + Ammonia <=> ADP + Orthophosphate + CTP (R00571, EC 6.3.4.2). Catalysed by CTP synthase: CTPS2 (138104155), CTPS1 (138122023). Alternatively: ATP + UTP + L-Glutamine + H2O <=> ADP + Orthophosphate + CTP + L-Glutamate (R00573, EC 6.3.4.2). Catalysed by CTP synthase: CTPS2, CTPS1.
4. CTP <=> CDP. ATP + CDP <=> ADP + CTP (R00570, EC 2.7.4.6). Catalysed by nucleoside-diphosphate kinase: NME7, 138120506.

Reaction sequence 35:
1. Tetrahydrofolate <=> 5,10-Methylenetetrahydrofolate. 5,10-Methylenetetrahydrofolate + Glycine + H2O <=> Tetrahydrofolate + L-Serine (R00945, EC 2.1.2.1). Catalysed by glycine hydroxymethyltransferase: SHMT2 (138099989), SHMT1 (138118772).
2. 5,10-Methylenetetrahydrofolate <=> 5,10-Methenyltetrahydrofolate. 5,10-Methylenetetrahydrofolate + NADP+ <=> 5,10-Methenyltetrahydrofolate + NADPH (R01220, EC 1.5.1.5). Catalysed by methylenetetrahydrofolate dehydrogenase (NADP+) / methenyltetrahydrofolate cyclohydrolase / formyltetrahydrofolate synthetase: MTHFD1 (138111927). Alternatively: 5,10-Methylenetetrahydrofolate + NAD+ <=> 5,10-Methenyltetrahydrofolate + NADH (R01218, EC 1.5.1.15). Catalysed by methylenetetrahydrofolate dehydrogenase(NAD+) / 5,10-methenyltetrahydrofolate cyclohydrolase: MTHFD2L (138109249), MTHFD2 (138121652).
3. 5,10-Methenyltetrahydrofolate <=> 10-Formyltetrahydrofolate. 5,10-Methenyltetrahydrofolate + H2O <=> 10-Formyltetrahydrofolate + H+ (R01655, EC 3.5.4.9). Catalysed by methylenetetrahydrofolate dehydrogenase (NADP+) / methenyltetrahydrofolate cyclohydrolase / formyltetrahydrofolate synthetase: MTHFD1; methylenetetrahydrofolate dehydrogenase(NAD+) / 5,10-methenyltetrahydrofolate cyclohydrolase: MTHFD2L, MTHFD2.
4. 10-Formyltetrahydrofolate <=> Tetrahydrofolate. Tetrahydrofolate + Formate + ATP <=> ADP + Orthophosphate + 10-Formyltetrahydrofolate (R00943, EC 6.3.4.3). Catalysed by methylenetetrahydrofolate dehydrogenase (NADP+) / methenyltetrahydrofolate cyclohydrolase / formyltetrahydrofolate synthetase: MTHFD1; monofunctional C1-tetrahydrofolate synthase, mitochondrial: MTHFD1L (138108260).

Reaction sequence 36:
1. L-Tyrosine <=> 3,4-Dihydroxy-L-phenylalanine. L-Tyrosine + Oxygen <=> 3,4-Dihydroxy-L-phenylalanine + H2O (R00731, EC 1.14.18.1). Catalysed by tyrosinase: TYR (138110565). Alternatively: Tetrahydrobiopterin + L-Tyrosine + Oxygen <=> 3,4-Dihydroxy-L-phenylalanine + Dihydrobiopterin + H2O (R01815, EC 1.14.16.2). Catalysed by tyrosine 3-monooxygenase: 138104475, TH (138111348).
2. 3,4-Dihydroxy-L-phenylalanine <=> Dopamine. 3,4-Dihydroxy-L-phenylalanine <=> Dopamine + CO2 (R02080, EC 4.1.1.28). Catalysed by aromatic-L-amino-acid/L-tryptophan decarboxylase: DDC (138104858).
3. Dopamine <=> L-Noradrenaline. Dopamine + 2 Ascorbate + Oxygen <=> L-Noradrenaline + 2 Monodehydroascorbate + H2O (R02535, EC 1.14.17.1). Catalysed by dopamine beta-monooxygenase: DBH (138119526).
4. L-Noradrenaline <=> L-Adrenaline. S-Adenosyl-L-methionine + L-Noradrenaline <=> S-Adenosyl-L-homocysteine + L-Adrenaline (R02533, EC 2.1.1.28). Catalysed by phenylethanolamine N-methyltransferase: PNMT (138099467).

Reaction sequence 37:
1. Pantothenate <=> D-4'-Phosphopantothenate. ATP + Pantothenate <=> ADP + D-4'-Phosphopantothenate (R03018, EC 2.7.1.33). Catalysed by type II pantothenate kinase: PANK2 (138110081), PANK1 (138112469), PANK3 (138118394).
2. D-4'-Phosphopantothenate <=> (R)-4'-Phosphopantothenoyl-L-cysteine. ATP + D-4'-Phosphopantothenate + L-Cysteine <=> AMP + Diphosphate + (R)-4'-Phosphopantothenoyl-L-cysteine (R04230, EC 6.3.2.51). Catalysed by phosphopantothenate---cysteine ligase (ATP): PPCS (138121286).
3. (R)-4'-Phosphopantothenoyl-L-cysteine <=> Pantetheine 4'-phosphate. (R)-4'-Phosphopantothenoyl-L-cysteine <=> Pantetheine 4'-phosphate + CO2 (R03269, EC 4.1.1.36). Catalysed by phosphopantothenoylcysteine decarboxylase: PPCDC (138116546).
4. Pantetheine 4'-phosphate <=> Dephospho-CoA. ATP + Pantetheine 4'-phosphate <=> Diphosphate + Dephospho-CoA (R03035, EC 2.7.7.3). Catalysed by phosphopantetheine adenylyltransferase / dephospho-CoA kinase: COASY (138099377).
5. Dephospho-CoA <=> CoA. ATP + Dephospho-CoA <=> ADP + CoA (R00130, EC 2.7.1.24). Catalysed by phosphopantetheine adenylyltransferase / dephospho-CoA kinase: COASY.

Reaction sequence 38:
1. Palmitoyl-CoA <=> 3-Dehydrosphinganine. Palmitoyl-CoA + L-Serine <=> 3-Dehydrosphinganine + CoA + CO2 (R01281, EC 2.3.1.50). Catalysed by serine palmitoyltransferase: SPTLC1 (138103343), SPTLC3 (138107595), SPTLC2 (138111730).
2. 3-Dehydrosphinganine <=> Sphinganine. Sphinganine + NADP+ <=> 3-Dehydrosphinganine + NADPH + H+ (R02978, EC 1.1.1.102). Catalysed by 3-dehydrosphinganine reductase: KDSR (138106910).
3. Sphinganine <=> Dihydroceramide. Acyl-CoA + Sphinganine <=> CoA + Dihydroceramide (R06517, EC 2.3.1.291, 2.3.1.297, 2.3.1.298, 2.3.1.299). Catalysed by sphingoid base N-stearoyltransferase: CERS1 (138099732); sphingoid base N-palmitoyltransferase: CERS5 (138099914), CERS6 (138113005); very-long-chain ceramide synthase / ultra-long-chain ceramide synthase: CERS3 (138116245).
4. Dihydroceramide <=> N-Acylsphingosine. Dihydroceramide + 2 Ferrocytochrome b5 + Oxygen + 2 H+ <=> N-Acylsphingosine + 2 Ferricytochrome b5 + 2 H2O (R06519, EC 1.14.19.17). Catalysed by sphingolipid 4-desaturase/C4-monooxygenase: DEGS1 (138107705), DEGS2 (138111836).
5. N-Acylsphingosine <=> Sphingosine. N-Acylsphingosine + H2O <=> Fatty acid + Sphingosine (R01494, EC 3.5.1.23). Catalysed by alkaline ceramidase: ACER1 (138099747), ACER2 (138103556); acid ceramidase: ASAH1 (138109811); neutral ceramidase: 138112163.

Reaction sequence 39:
1. (Glc)3 (GlcNAc)2 (Man)9 (Asn)1 <=> (Glc)2 (GlcNAc)2 (Man)9 (Asn)1. H2O + G00009 <=> beta-D-Glucose + G00171 (R05979, EC 3.2.1.106). Catalysed by mannosyl-oligosaccharide glucosidase: MOGS (138110104).
2. (Glc)2 (GlcNAc)2 (Man)9 (Asn)1 <=> (Glc)1 (GlcNAc)2 (Man)9 (Asn)1. H2O + G00171 <=> D-Glucose + G00010 (R05980, EC 3.2.1.207). Catalysed by mannosyl-oligosaccharide alpha-1,3-glucosidase: GANAB (138100290).
3. (Glc)1 (GlcNAc)2 (Man)9 (Asn)1 <=> (GlcNAc)2 (Man)9 (Asn)1. H2O + G00010 <=> D-Glucose + G00011 (R05981, EC 3.2.1.207). Catalysed by mannosyl-oligosaccharide alpha-1,3-glucosidase: GANAB.
4. (GlcNAc)2 (Man)9 (Asn)1 <=> (GlcNAc)2 (Man)8 (Asn)1. H2O + G00011 <=> D-Mannose + G10694 (R06722, EC 3.2.1.209). Catalysed by endoplasmic reticulum Man9GlcNAc2 1,2-alpha-mannosidase: MAN1B1 (138119713).
5. (GlcNAc)2 (Man)8 (Asn)1 <=> (GlcNAc)2 (Man)5 (Asn)1. G10694 + 3 H2O <=> G00012 + 3 D-Mannose (R12479, EC 3.2.1.113). Catalysed by mannosyl-oligosaccharide alpha-1,2-mannosidase: MAN1C1 (138098169), MAN1A1 (138108347), MAN1A2 (138112253).

Reaction sequence 40 (genes listed for only part of it):
1. Keratan sulfate <=> (Gal)2 (GlcNAc)2 (S)3. Reaction R07805.
2. (Gal)2 (GlcNAc)2 (S)3 <=> (Gal)2 (GlcNAc)2 (S)2. G01945 + H2O <=> G01977 + Sulfate (R07806, EC 3.1.6.4). Catalysed by N-acetylgalactosamine-6-sulfatase: GALNS (138117156).
3. (Gal)2 (GlcNAc)2 (S)2 <=> (Gal)1 (GlcNAc)2 (S)2. G01977 + H2O <=> G13073 + D-Galactose (R07807, EC 3.2.1.23). Catalysed by beta-galactosidase: GLB1 (138106608).
4. (Gal)1 (GlcNAc)2 (S)2 <=> (Gal)1 (GlcNAc)2 (S)1. G13073 + H2O <=> G13074 + Sulfate (R07808, EC 3.1.6.14). Catalysed by N-acetylglucosamine-6-sulfatase: GNS.
5. (Gal)1 (GlcNAc)2 (S)1 <=> (Gal)1 (GlcNAc)1 (S)1. G13074 + H2O <=> G01391 + N-Acetyl-D-glucosamine (R07809, EC 3.2.1.52). Catalysed by hexosaminidase: HEXB (138103450), HEXA (138116379).

The pathway described above: Metabolic pathways - Aphelocoma coerulescens (scrub jay)
KEGG pathway acoe01100
